lipid IVA biosynthesis (generic) in Isoalcanivorax pacificus
Subsystem of Alcanivorax-pacificus (paromita98/RECONSTRUCTION-OF-GENOME-SCALE-METABOLIC-MODEL), a genome-scale metabolic model of Isoalcanivorax pacificus. It holds 6 reactions and 6 genes.

- UDP-N-acetylglucosamine + HMA -> UDP-3-O-(beta-hydroxymyristoyl)-N-acetylglucosamine + ACP in the cytosol. (R)-3-Hydroxytetradecanoly-[acyl-carrier-protein]:UDP-N-acetyl-glucosamine 3-O-(3-hydroxytetradecanoyl)transferase (EC 2.3.1.129), encoded by NZ_CP004387_1_2735761_2734994.
- H2O + UDP-3-O-(beta-hydroxymyristoyl)-N-acetylglucosamine <-> Acetate + UDP-3-O-(beta-hydroxymyristoyl)-D-glucosamine in the cytosol. UDP-3-O-[(3R)-3-hydroxymyristoyl]-N-acetylglucosamine amidohydrolase (EC 3.5.1.108), encoded by NZ_CP004387_1_1030826_1031731.
- UDP-3-O-(beta-hydroxymyristoyl)-D-glucosamine + HMA -> H+ + UDP-2,3-bis(3-hydroxytetradecanoyl)glucosamine + ACP in the cytosol. (3R)-3-hydroxymyristoyl-[acyl-carrier protein]:UDP-3-O-[(3R)-3-hydroxymyristoyl]-alpha-D-glucosamine N-acetyltransferase (EC 2.3.1.191), encoded by NZ_CP004387_1_2737496_2736492.
- H2O + UDP-2,3-bis(3-hydroxytetradecanoyl)glucosamine -> 2 H+ + UMP + Lipid X in the cytosol. UDP-2,3-bis[(3R)-3-hydroxymyristoyl]-alpha-D-glucosamine 2,3-bis[(3R)-3-hydroxymyristoyl]-beta-D-glucosaminyl 1-phosphate phosphohydrolase (EC 3.6.1.54), encoded by NZ_CP004387_1_2202507_2203241.
- UDP-2,3-bis(3-hydroxytetradecanoyl)glucosamine + Lipid X <-> UDP + Lipid A disaccharide in the cytosol. UDP-2,3-bis(3-hydroxytetradecanoyl)glucosamine:2,3-bis-(3-hydroxytetradecanoyl)-alpha-D-glucosaminyl-1-phosphate 2,3-bis(3-hydroxytetradecanoyl)-glucosaminyltransferase (EC 2.4.1.182), encoded by NZ_CP004387_1_2734985_2733843.
- ATP + Lipid A disaccharide -> H+ + ADP + Lipid IV(A) in the cytosol. ATP:2,3,2',3'-tetrakis(3-hydroxytetradecanoyl)-D-glucosaminyl-beta-D-1,6-glucosaminyl-alpha-phosphate 4-O'-phosphotransferase (EC 2.7.1.130), encoded by NZ_CP004387_1_2216830_2216066.